NT5052 (franciscozorrilla/melanie_screen_GEMs): Glycine, serine and threonine metabolism
Organism: an organism or community that the file does not name
3 reactions and 4 genes.
The model file names no subsystems; reactions are grouped by the subsystem or pathway that their identifiers have in BiGG, VMH, KEGG or MetaCyc, so a group may be only a fragment of its pathway.

1. Glycine-cleavage complex, EC 1.4.4.2
   Glycine + H+ + Lipoylprotein -> CO2 + S Aminomethyldihydrolipoylprotein  (cytosol)
   Genes: NZ_JADNLF010000001_1_90

2. Dihydrolipoamide dehydrogenase
   NAD+ + Dihydrolipoyl carrier protein LarG -> H+ + NADH + Lipoyl carrier protein LarG  (cytosol)
   Genes: (NZ_JADNLF010000001_1_386 and NZ_JADNLF010000010_1_62) or (NZ_JADNLF010000001_1_386 and NZ_JADNLF010000016_1_40)

3. 2-Oxobutanoate dehydrogenase, cytosolic
   2-Oxobutanoate + CoA + NAD+ -> CO2 + NADH + Propanoyl-CoA  (cytosol)
   Genes: NZ_JADNLF010000010_1_62 or NZ_JADNLF010000016_1_40

Genes: NZ_JADNLF010000001_1_90, NZ_JADNLF010000001_1_386, NZ_JADNLF010000010_1_62, NZ_JADNLF010000016_1_40